miBC2022_Pumilibacter_muris_CLA_AA_M08-draft (thh32/MiMiC2): adenosine ribonucleotides de novo biosynthesis
Organism: an organism or community that the file does not name
5 reactions and 3 genes.

1. ATP:AMP phosphotransferase (rxn00097_c0), EC 2.7.4.3
   H+ + ATP + AMP <-> 2 ADP  (cytosol)
   Genes: NODE_2_length_407529_cov_358.911617_226807_226187

2. IMP:L-aspartate ligase (GDP-forming) (rxn00838_c0), EC 6.3.4.4
   L-Aspartate + GTP + IMP -> 2 H+ + Phosphate + GDP + Adenylosuccinate  (cytosol)
   Genes: NODE_7_length_161188_cov_341.758775_133440_134699

3. N6-(1,2-dicarboxyethyl)AMP AMP-lyase (fumarate-forming) (rxn00800_c0), EC 4.3.2.2
   Adenylosuccinate <-> AMP + Fumarate  (cytosol)
   Genes: NODE_1_length_542186_cov_348.989008_390890_389466

4. 1-(5'-Phosphoribosyl)-5-amino-4-(N-succinocarboxamide)-imidazole AMP-lyase (rxn03136_c0), EC 4.3.2.2
   SAICAR <-> H+ + Fumarate + AICAR  (cytosol)
   Genes: NODE_1_length_542186_cov_348.989008_390890_389466

5. ATP:dAMP phosphotransferase (rxn01127_c0), EC 2.7.4.3
   H+ + ATP + dAMP <-> ADP + dADP  (cytosol)
   Genes: NODE_2_length_407529_cov_358.911617_226807_226187